Staphylococcus_intermedius_ATCC_27335 (opencobra/cobratoolbox): Phenylalanine metabolism
Organism: Staphylococcus intermedius
10 reactions and 9 genes.

- 5-O-(1-Carboxyvinyl)-3-phosphoshikimate → chorismate + phosphate in the cytosol. chorismate synthase (EC 4.2.3.5), encoded by g.31991.CDS.32.
- D-Erythrose 4-phosphate + H2O + Phosphoenolpyruvate → 2-Dehydro-3-deoxy-D-arabino-heptonate 7-phosphate + phosphate in the cytosol. 3-deoxy-D-arabino-heptulosonate 7-phosphate synthetase (EC 2.5.1.54), encoded by unknown genes and g.31991.CDS.1319.
- 2-Dehydro-3-deoxy-D-arabino-heptonate 7-phosphate → 3-Dehydroquinate + phosphate in the cytosol. 3-dehydroquinate synthase (EC 4.2.3.4), encoded by g.31991.CDS.654.
- 3-Dehydroquinate → 3-Dehydroshikimate + H2O in the cytosol. 3-dehydroquinate dehydratase, irreversible (EC 4.2.1.10), encoded by g.31991.CDS.759.
- 3-Dehydroshikimate + H+ + NADPH ⇌ NADP+ + Shikimate in the cytosol. shikimate dehydrogenase (EC 1.1.1.25, 1.1.1.282), encoded by g.31991.CDS.766.
- ATP + Shikimate → ADP + H+ + Shikimate 5-phosphate in the cytosol. shikimate kinase (EC 2.7.1.71), encoded by g.31991.CDS.2.
- L-Arogenate + Oxaloacetate ⇌ L-aspartate(1-) + Prephenate in the cytosol. L-arogenate:2-oxoglutarate aminotransferase, encoded by g.31991.CDS.947.
- H+ + Prephenate → CO2 + H2O + keto-phenylpyruvate in the cytosol. prephenate dehydratase (EC 4.2.1.51, 4.2.1.91), encoded by g.31991.CDS.925.
- 2-Oxoglutarate + L-phenylalanine ⇌ L-glutamate(1-) + keto-phenylpyruvate in the cytosol. Phenylalanine Transaminase (EC 2.6.1.1, 2.6.1.5, 2.6.1.57), encoded by g.31991.CDS.947.
- H+ + L-phenylalanine → CO2 + 2-phenylethanaminium in the cytosol. L-Phenylalanine Carboxy-Lyase (EC 4.1.1.28, 4.1.1.53), encoded by g.31991.CDS.534.